4 hydroxyphenylacetate catabolism in Algibacter alginicilyticus HZ22
Subsystem of EMBL GEMs Algibacter alginicilyticus HZ22, a genome-scale metabolic model of Algibacter alginicilyticus HZ22. It holds 6 reactions and 1 gene.
The model file names no subsystems; reactions are grouped by the subsystem or pathway that their identifiers have in BiGG, VMH, KEGG or MetaCyc, so a group may be only a fragment of its pathway.

1. 4 hydroxyphenylacetate 3 monooxygenase FADH2 (4HOXPACMOF), EC 1.14.14.9
   FADH2 + O2 + 4-Hydroxyphenylacetate → FAD + H2O + 3-4-Dihydroxyphenylacetate  (cytosol)

2. 3 4 dihydroxyphenylacetate 2 3 dioxygenase (DHPDO), EC 1.13.11.15
   O2 + 3-4-Dihydroxyphenylacetate → H+ + 2-Hydroxy-5-carboxymethylmuconate-Semialdehyde  (cytosol)

3. 5 carboxymethyl 2 hydroxymuconate delta isomerase (CMHMI), EC 5.3.3.10
   5-Carboxymethyl-2-hydroxymuconate → 5-Carboxy-2-oxohept-3-enedioate  (cytosol)

4. 5 carboxy 2 oxohept 3 enedioate decarboxylation (OPTCCL)
   H+ + 5-Carboxy-2-oxohept-3-enedioate → CO2 + 2-Hydroxyhepta-2-4-dienedioate  (cytosol)
   Genes: WP_054725941.1

5. 2hh24dd hydratase (2HH24DDH)
   H2O + 2-Hydroxyhepta-2-4-dienedioate → 4-Hydroxy-2-ketopimelate  (cytosol)

6. 4h2kpi Lyase (4H2KPILY), EC 4.1.2.52
   4-Hydroxy-2-ketopimelate → Pyruvate + Succinic semialdehyde  (cytosol)